A KEGG organism pathway
Organism: Paracoccus homiensis (Prokaryotes > Bacteria > Alphaproteobacteria > Paracoccus)
The steps and any description are KEGG's general ones. This genome's genes are matched to them by orthology.
Only part of this genome's gene assignments is listed here.

Reaction sequence 1 (genes listed for only part of it)
1) Pyruvate => (S)-2-Acetolactate. (S)-2-Acetolactate + CO2 <=> 2 Pyruvate (R00226, EC 2.2.1.6). Catalysed by acetolactate synthase I/II/III large subunit: ACLISE_02085; acetolactate synthase I/III small subunit: ilvN (ACLISE_02080).
2) (S)-2-Acetolactate <=> 3-Hydroxy-3-methyl-2-oxobutanoic acid (R05071, EC 1.1.1.86). Catalysed by ketol-acid reductoisomerase: ilvC (ACLISE_01090).
3) 3-Hydroxy-3-methyl-2-oxobutanoic acid => (R)-2,3-Dihydroxy-3-methylbutanoate. (R)-2,3-Dihydroxy-3-methylbutanoate + NADP+ <=> 3-Hydroxy-3-methyl-2-oxobutanoic acid + NADPH + H+ (R04440, EC 1.1.1.86). Catalysed by ketol-acid reductoisomerase: ilvC.
- Alternative to steps 2-3: (S)-2-Acetolactate => (R)-2,3-Dihydroxy-3-methylbutanoate. (R)-2,3-Dihydroxy-3-methylbutanoate + NADP+ <=> (S)-2-Acetolactate + NADPH + H+ (R04439, EC 1.1.1.86). Catalysed by ketol-acid reductoisomerase: ilvC.
4) (R)-2,3-Dihydroxy-3-methylbutanoate => 3-Methyl-2-oxobutanoic acid. (R)-2,3-Dihydroxy-3-methylbutanoate <=> 3-Methyl-2-oxobutanoic acid + H2O (R04441, EC 4.2.1.9). Catalysed by dihydroxy-acid dehydratase: ilvD (ACLISE_01105), ilvD (ACLISE_11340).
5) 3-Methyl-2-oxobutanoic acid <=> L-Valine. Reaction R01214.
6) New starting compound: 2-Oxobutanoate => (S)-2-Aceto-2-hydroxybutanoate. Pyruvate + 2-Oxobutanoate <=> (S)-2-Aceto-2-hydroxybutanoate + CO2 (R08648, EC 2.2.1.6). Catalysed by acetolactate synthase I/II/III large subunit: ACLISE_02085; acetolactate synthase I/III small subunit: ilvN.
7) (S)-2-Aceto-2-hydroxybutanoate <=> (R)-3-Hydroxy-3-methyl-2-oxopentanoate (R05069, EC 1.1.1.86). Catalysed by ketol-acid reductoisomerase: ilvC.
8) (R)-3-Hydroxy-3-methyl-2-oxopentanoate => (R)-2,3-Dihydroxy-3-methylpentanoate. (R)-2,3-Dihydroxy-3-methylpentanoate + NADP+ <=> (R)-3-Hydroxy-3-methyl-2-oxopentanoate + NADPH + H+ (R05068, EC 1.1.1.86). Catalysed by ketol-acid reductoisomerase: ilvC.
9) (R)-2,3-Dihydroxy-3-methylpentanoate => (S)-3-Methyl-2-oxopentanoic acid. (R)-2,3-Dihydroxy-3-methylpentanoate <=> (S)-3-Methyl-2-oxopentanoic acid + H2O (R05070, EC 4.2.1.9). Catalysed by dihydroxy-acid dehydratase: ilvD.
10) (S)-3-Methyl-2-oxopentanoic acid <=> L-Isoleucine. Reaction R02199.

Reaction sequence 2 (genes listed for only part of it)
1) L-Aspartate => 4-Phospho-L-aspartate. Reaction R00480.
2) 4-Phospho-L-aspartate => L-Aspartate 4-semialdehyde. L-Aspartate 4-semialdehyde + Orthophosphate + NADP+ <=> 4-Phospho-L-aspartate + NADPH + H+ (R02291, EC 1.2.1.11). Catalysed by aspartate-semialdehyde dehydrogenase: ACLISE_12370.
3) L-Aspartate 4-semialdehyde => (2S,4S)-4-Hydroxy-2,3,4,5-tetrahydrodipicolinate. Reaction R10147.
4) (2S,4S)-4-Hydroxy-2,3,4,5-tetrahydrodipicolinate => 2,3,4,5-Tetrahydrodipicolinate. 2,3,4,5-Tetrahydrodipicolinate + NAD+ + H2O <=> (2S,4S)-4-Hydroxy-2,3,4,5-tetrahydrodipicolinate + NADH + H+ (R04198, EC 1.17.1.8). Catalysed by 4-hydroxy-tetrahydrodipicolinate reductase: dapB (ACLISE_12325). Alternatively: 2,3,4,5-Tetrahydrodipicolinate + NADP+ + H2O <=> (2S,4S)-4-Hydroxy-2,3,4,5-tetrahydrodipicolinate + NADPH + H+ (R04199, EC 1.17.1.8). Catalysed by 4-hydroxy-tetrahydrodipicolinate reductase: dapB.
5) 2,3,4,5-Tetrahydrodipicolinate => N-Succinyl-2-L-amino-6-oxoheptanedioate. Succinyl-CoA + 2,3,4,5-Tetrahydrodipicolinate + H2O <=> CoA + N-Succinyl-2-L-amino-6-oxoheptanedioate (R04365, EC 2.3.1.117). Catalysed by 2,3,4,5-tetrahydropyridine-2,6-dicarboxylate N-succinyltransferase: dapD (ACLISE_00265).
6) N-Succinyl-2-L-amino-6-oxoheptanedioate => N-Succinyl-LL-2,6-diaminoheptanedioate. Reaction R04475.
7) N-Succinyl-LL-2,6-diaminoheptanedioate => LL-2,6-Diaminoheptanedioate. Reaction R02734.
8) LL-2,6-Diaminoheptanedioate <=> meso-2,6-Diaminoheptanedioate (R02735, EC 5.1.1.7). Catalysed by diaminopimelate epimerase: dapF (ACLISE_11595).
9) meso-2,6-Diaminoheptanedioate => L-Lysine. meso-2,6-Diaminoheptanedioate <=> L-Lysine + CO2 (R00451, EC 4.1.1.20). Catalysed by diaminopimelate decarboxylase: lysA (ACLISE_09455).

Reaction sequence 3 (genes listed for only part of it)
1) Phosphoenolpyruvate + D-Erythrose 4-phosphate => 2-Dehydro-3-deoxy-D-arabino-heptonate 7-phosphate. Phosphoenolpyruvate + D-Erythrose 4-phosphate + H2O <=> 2-Dehydro-3-deoxy-D-arabino-heptonate 7-phosphate + Orthophosphate (R01826, EC 2.5.1.54). Catalysed by 3-deoxy-7-phosphoheptulonate synthase: ACLISE_05445.
2) 2-Dehydro-3-deoxy-D-arabino-heptonate 7-phosphate => 3-Dehydroquinate. 2-Dehydro-3-deoxy-D-arabino-heptonate 7-phosphate <=> 3-Dehydroquinate + Orthophosphate (R03083, EC 4.2.3.4). Catalysed by 3-dehydroquinate synthase: aroB (ACLISE_05490).
3) 3-Dehydroquinate => 3-Dehydroshikimate. Reaction R03084.
4) 3-Dehydroshikimate => Shikimate. Reaction R02413.
5) Shikimate => Shikimate 3-phosphate. ATP + Shikimate <=> ADP + Shikimate 3-phosphate (R02412, EC 2.7.1.71). Catalysed by shikimate kinase: ACLISE_05485.
6) Shikimate 3-phosphate => 5-O-(1-Carboxyvinyl)-3-phosphoshikimate. Phosphoenolpyruvate + Shikimate 3-phosphate <=> Orthophosphate + 5-O-(1-Carboxyvinyl)-3-phosphoshikimate (R03460, EC 2.5.1.19). Catalysed by 3-phosphoshikimate 1-carboxyvinyltransferase: aroA (ACLISE_09255).
7) 5-O-(1-Carboxyvinyl)-3-phosphoshikimate => Chorismate. 5-O-(1-Carboxyvinyl)-3-phosphoshikimate <=> Chorismate + Orthophosphate (R01714, EC 4.2.3.5). Catalysed by chorismate synthase: aroC (ACLISE_11990).

Reaction sequence 4 (genes listed for only part of it)
1) Glycerone phosphate <=> D-Glyceraldehyde 3-phosphate. D-Glyceraldehyde 3-phosphate <=> Glycerone phosphate (R01015, EC 5.3.1.1). Catalysed by triosephosphate isomerase (TIM): tpiA (ACLISE_05900).
2) D-Glyceraldehyde 3-phosphate <=> 3-Phospho-D-glyceroyl phosphate. D-Glyceraldehyde 3-phosphate + Orthophosphate + NAD+ <=> 3-Phospho-D-glyceroyl phosphate + NADH + H+ (R01061, EC 1.2.1.12). Catalysed by glyceraldehyde 3-phosphate dehydrogenase (phosphorylating): gap (ACLISE_04805).
3) 3-Phospho-D-glyceroyl phosphate <=> 3-Phospho-D-glycerate. Reaction R01512.
4) 3-Phospho-D-glycerate <=> 2-Phospho-D-glycerate. 2-Phospho-D-glycerate <=> 3-Phospho-D-glycerate (R01518, EC 5.4.2.12). Catalysed by 2,3-bisphosphoglycerate-independent phosphoglycerate mutase: gpmI (ACLISE_11110).
5) 2-Phospho-D-glycerate <=> Phosphoenolpyruvate. 2-Phospho-D-glycerate <=> Phosphoenolpyruvate + H2O (R00658, EC 4.2.1.11). Catalysed by enolase 1/2/3: eno (ACLISE_06435), eno (ACLISE_15730).
6) Phosphoenolpyruvate => Pyruvate. ATP + Pyruvate <=> ADP + Phosphoenolpyruvate (R00200, EC 2.7.1.40). Catalysed by pyruvate kinase: pyk (ACLISE_05035).

Reaction sequence 5 (genes listed for only part of it)
1) D-Fructose 6-phosphate + D-Glyceraldehyde 3-phosphate <=> D-Erythrose 4-phosphate + D-Xylulose 5-phosphate (R01067, EC 2.2.1.1). Catalysed by transketolase: tkt (ACLISE_05460).
2) D-Erythrose 4-phosphate + D-Fructose 6-phosphate <=> Sedoheptulose 7-phosphate + D-Glyceraldehyde 3-phosphate. Sedoheptulose 7-phosphate + D-Glyceraldehyde 3-phosphate <=> D-Erythrose 4-phosphate + D-Fructose 6-phosphate (R08575, EC 2.2.1.2). Catalysed by transaldolase: fsa (ACLISE_00470).
3) Sedoheptulose 7-phosphate + D-Glyceraldehyde 3-phosphate <=> D-Ribose 5-phosphate + D-Xylulose 5-phosphate (R01641, EC 2.2.1.1). Catalysed by transketolase: tkt.
4) D-Xylulose 5-phosphate <=> D-Ribulose 5-phosphate. Reaction R01529.
5) D-Ribulose 5-phosphate <=> D-Ribose 5-phosphate. D-Ribose 5-phosphate <=> D-Ribulose 5-phosphate (R01056, EC 5.3.1.6). Catalysed by ribose 5-phosphate isomerase A: rpiA (ACLISE_05950).

Reaction sequence 6 (genes listed for only part of it)
1) Chorismate => Anthranilate. Chorismate + Ammonia <=> Anthranilate + Pyruvate + H2O (R00985, EC 4.1.3.27). Catalysed by anthranilate synthase component I: trpE (ACLISE_06805); anthranilate synthase component II: ACLISE_06825. Alternatively: Chorismate + L-Glutamine <=> Anthranilate + Pyruvate + L-Glutamate (R00986, EC 4.1.3.27). Catalysed by anthranilate synthase component I: trpE; anthranilate synthase component II: ACLISE_06825.
2) Anthranilate => N-(5-Phospho-D-ribosyl)anthranilate. Reaction R01073.
3) N-(5-Phospho-D-ribosyl)anthranilate => 1-(2-Carboxyphenylamino)-1-deoxy-D-ribulose 5-phosphate. Reaction R03509.
4) 1-(2-Carboxyphenylamino)-1-deoxy-D-ribulose 5-phosphate => Indoleglycerol phosphate. Reaction R03508.
5) Indoleglycerol phosphate => L-Tryptophan. L-Serine + Indoleglycerol phosphate <=> L-Tryptophan + D-Glyceraldehyde 3-phosphate + H2O (R02722, EC 4.2.1.20). Catalysed by tryptophan synthase alpha chain: trpA (ACLISE_05860).

Reaction sequence 7
1) Oxaloacetate + Acetyl-CoA => Citrate. Citrate + CoA <=> Acetyl-CoA + H2O + Oxaloacetate (R00351, EC 2.3.3.1). Catalysed by citrate synthase: gltA (ACLISE_01455).
2) Citrate => Isocitrate. Citrate <=> cis-Aconitate + H2O (R01325, EC 4.2.1.3). Catalysed by aconitate hydratase A / 2-methylisocitrate dehydratase: acnA (ACLISE_04110), acnA (ACLISE_14570). Then: Isocitrate <=> cis-Aconitate + H2O (R01900, EC 4.2.1.3). Catalysed by aconitate hydratase A / 2-methylisocitrate dehydratase: acnA. Alternatively: Citrate <=> Isocitrate (R01324, EC 4.2.1.3). Catalysed by aconitate hydratase A / 2-methylisocitrate dehydratase: acnA.
3) Isocitrate => 2-Oxoglutarate. Isocitrate + NADP+ <=> Oxalosuccinate + NADPH + H+ (R01899, EC 1.1.1.42). Catalysed by isocitrate dehydrogenase: ACLISE_02270. Then: Oxalosuccinate <=> 2-Oxoglutarate + CO2 (R00268, EC 1.1.1.42). Catalysed by isocitrate dehydrogenase: ACLISE_02270. Alternatively: Isocitrate + NADP+ <=> 2-Oxoglutarate + CO2 + NADPH + H+ (R00267, EC 1.1.1.42). Catalysed by isocitrate dehydrogenase: ACLISE_02270.

Reaction sequence 8 (genes listed for only part of it)
1) Ammonia => Carbamoyl phosphate. Reaction R00149.
2) Carbamoyl phosphate + L-Ornithine => L-Citrulline. Carbamoyl phosphate + L-Ornithine <=> Orthophosphate + L-Citrulline (R01398, EC 2.1.3.3). Catalysed by ornithine carbamoyltransferase: argF (ACLISE_03665).
3) L-Citrulline + L-Aspartate => N-(L-Arginino)succinate. Reaction R01954.
4) N-(L-Arginino)succinate => L-Arginine + Fumarate. N-(L-Arginino)succinate <=> Fumarate + L-Arginine (R01086, EC 4.3.2.1). Catalysed by argininosuccinate lyase: argH (ACLISE_09465).
5) L-Arginine => L-Ornithine + Urea. L-Arginine + H2O <=> L-Ornithine + Urea (R00551, EC 3.5.3.1). Catalysed by arginase: rocF (ACLISE_03615).

Reaction sequence 9 (genes listed for only part of it)
1) L-Glutamate => L-Glutamyl 5-phosphate. ATP + L-Glutamate <=> ADP + L-Glutamyl 5-phosphate (R00239, EC 2.7.2.11). Catalysed by glutamate 5-kinase: proB (ACLISE_06455).
2) L-Glutamyl 5-phosphate => L-Glutamate 5-semialdehyde. Reaction R03313.
3) L-Glutamate 5-semialdehyde => (S)-1-Pyrroline-5-carboxylate. L-Glutamate 5-semialdehyde <=> (S)-1-Pyrroline-5-carboxylate + H2O (R03314). Non-enzymatic.
4) (S)-1-Pyrroline-5-carboxylate => L-Proline. L-Proline + NADP+ <=> (S)-1-Pyrroline-5-carboxylate + NADPH + H+ (R01251, EC 1.5.1.2). Catalysed by pyrroline-5-carboxylate reductase: proC (ACLISE_01895).

Further reactions
- L-Cystathionine => L-Homocysteine. L-Cystathionine + H2O <=> L-Homocysteine + Ammonia + Pyruvate (R01286, EC 4.4.1.13). Catalysed by cysteine-S-conjugate beta-lyase: ACLISE_09405.
- L-Homocysteine => L-Methionine. 5-Methyltetrahydrofolate + L-Homocysteine <=> Tetrahydrofolate + L-Methionine (R00946, EC 2.1.1.13). Catalysed by 5-methyltetrahydrofolate--homocysteine methyltransferase: bmt (ACLISE_01165).
- N-Acetyl-L-glutamate => N-Acetyl-L-glutamate 5-phosphate. ATP + N-Acetyl-L-glutamate <=> ADP + N-Acetyl-L-glutamate 5-phosphate (R02649, EC 2.7.2.8). Catalysed by acetylglutamate kinase: argB (ACLISE_10155).
- N-Acetyl-L-glutamate 5-phosphate => N-Acetyl-L-glutamate 5-semialdehyde. N-Acetyl-L-glutamate 5-semialdehyde + Orthophosphate + NADP+ <=> N-Acetyl-L-glutamate 5-phosphate + NADPH + H+ (R03443, EC 1.2.1.38). Catalysed by N-acetyl-gamma-glutamyl-phosphate reductase: argC (ACLISE_00175).
- L-Threonine => 2-Oxobutanoate. L-Threonine <=> 2-Oxobutanoate + Ammonia (R00996, EC 4.3.1.19). Catalysed by threonine dehydratase: eutB (ACLISE_09165), ilvA (ACLISE_09745).
- L-Methionine => S-Adenosyl-L-methionine. Orthophosphate + Diphosphate + S-Adenosyl-L-methionine <=> ATP + L-Methionine + H2O (R00177, EC 2.5.1.6). Catalysed by S-adenosylmethionine synthetase: metK (ACLISE_08300).
- O-Phospho-L-homoserine => L-Threonine. O-Phospho-L-homoserine + H2O <=> L-Threonine + Orthophosphate (R01466, EC 4.2.3.1). Catalysed by threonine synthase: thrC (ACLISE_01745).
- (R)-2-Methylmalate => 2-Methylmaleate. (R)-2-Methylmalate <=> 2-Methylmaleate + H2O (R03896, EC 4.2.1.35). Catalysed by 3-isopropylmalate/(R)-2-methylmalate dehydratase large subunit: leuC (ACLISE_03990), leuC (ACLISE_11460); 3-isopropylmalate/(R)-2-methylmalate dehydratase small subunit: leuD (ACLISE_03985), leuD (ACLISE_11475).
- 2-Methylmaleate => D-erythro-3-Methylmalate. 2-Methylmaleate + H2O <=> D-erythro-3-Methylmalate (R03898, EC 4.2.1.35). Catalysed by 3-isopropylmalate/(R)-2-methylmalate dehydratase large subunit: leuC; 3-isopropylmalate/(R)-2-methylmalate dehydratase small subunit: leuD.
- O-Phospho-L-serine => L-Serine. O-Phospho-L-serine + H2O <=> L-Serine + Orthophosphate (R00582, EC 3.1.3.3). Catalysed by phosphoserine phosphatase: serB (ACLISE_11750).
- L-Serine => O-Acetyl-L-serine. L-Serine + Acetyl-CoA <=> O-Acetyl-L-serine + CoA (R00586, EC 2.3.1.30). Catalysed by serine O-acetyltransferase: ACLISE_14000.
- 5-Phospho-alpha-D-ribose 1-diphosphate => 1-(5-Phospho-D-ribosyl)-ATP. 1-(5-Phospho-D-ribosyl)-ATP + Diphosphate <=> ATP + 5-Phospho-alpha-D-ribose 1-diphosphate (R01071, EC 2.4.2.17). Catalysed by ATP phosphoribosyltransferase: hisG (ACLISE_07565).
- Phosphoribosyl-AMP => 5-(5-Phospho-D-ribosylaminoformimino)-1-(5-phosphoribosyl)-imidazole-4-carboxamide. Phosphoribosyl-AMP + H2O <=> 5-(5-Phospho-D-ribosylaminoformimino)-1-(5-phosphoribosyl)-imidazole-4-carboxamide (R04037, EC 3.5.4.19). Catalysed by phosphoribosyl-AMP cyclohydrolase: hisI (ACLISE_06565).
- N-(5'-Phospho-D-1'-ribulosylformimino)-5-amino-1-(5''-phospho-D-ribosyl)-4-imidazolecarboxamide => D-erythro-1-(Imidazol-4-yl)glycerol 3-phosphate. N-(5'-Phospho-D-1'-ribulosylformimino)-5-amino-1-(5''-phospho-D-ribosyl)-4-imidazolecarboxamide + L-Glutamine <=> D-erythro-1-(Imidazol-4-yl)glycerol 3-phosphate + 1-(5'-Phosphoribosyl)-5-amino-4-imidazolecarboxamide + L-Glutamate (R04558, EC 4.3.2.10). Catalysed by imidazole glycerol-phosphate synthase subunit HisF: hisF (ACLISE_05115); imidazole glycerol-phosphate synthase subunit HisH: hisH (ACLISE_06040).
- L-Aspartate 4-semialdehyde => L-2,4-Diaminobutanoate. L-Glutamate + L-Aspartate 4-semialdehyde <=> 2-Oxoglutarate + L-2,4-Diaminobutanoate (R06977, EC 2.6.1.76). Catalysed by diaminobutyrate-2-oxoglutarate transaminase: ectB (ACLISE_04555).
- alpha-Isopropylmalate => (2R,3S)-3-Isopropylmalate. (2R,3S)-3-Isopropylmalate <=> alpha-Isopropylmalate (R10170, EC 4.2.1.33). Catalysed by 3-isopropylmalate/(R)-2-methylmalate dehydratase large subunit: leuC; 3-isopropylmalate/(R)-2-methylmalate dehydratase small subunit: leuD.
- L-Glutamine => L-Glutamate. 2 L-Glutamate + NADP+ <=> L-Glutamine + 2-Oxoglutarate + NADPH + H+ (R00114, EC 1.4.1.13). Catalysed by glutamate synthase (NADPH) large chain: gltB (ACLISE_00640).
- Glycine <=> L-Serine. 5,10-Methylenetetrahydrofolate + Glycine + H2O <=> Tetrahydrofolate + L-Serine (R00945, EC 2.1.2.1). Catalysed by glycine hydroxymethyltransferase: glyA (ACLISE_02655), glyA (ACLISE_07100).
- L-Serine => Pyruvate. L-Serine <=> Pyruvate + Ammonia (R00220, EC 4.3.1.19). Catalysed by threonine dehydratase: eutB, ilvA.
- (S)-1-Pyrroline-5-carboxylate => L-Proline. L-Proline + NAD+ <=> (S)-1-Pyrroline-5-carboxylate + NADH + H+ (R01248, EC 1.5.1.2). Catalysed by pyrroline-5-carboxylate reductase: proC.
- L-Histidinol => L-Histidine. L-Histidinol + 2 NAD+ + H2O <=> L-Histidine + 2 NADH + 2 H+ (R01158, EC 1.1.1.23). Catalysed by histidinol dehydrogenase: hisD (ACLISE_04185).

Name of this pathway: Biosynthesis of amino acids - Paracoccus homiensis
KEGG pathway phoi01230
Class: Pathway map

Modules complete in this genome
- Valine/isoleucine biosynthesis, pyruvate => valine / 2-oxobutanoate => isoleucine (M00019)
- Cysteine biosynthesis, serine => cysteine (M00021)
- Shikimate pathway, phosphoenolpyruvate + erythrose-4P => chorismate (M00022)
- Tryptophan biosynthesis, chorismate => tryptophan (M00023)
- Ectoine biosynthesis, aspartate => ectoine (M00033)
- Citrate cycle, first carbon oxidation, oxaloacetate => 2-oxoglutarate (M00010)
- Glycolysis, core module involving three-carbon compounds (M00002)
- Pentose phosphate pathway, non-oxidative phase, fructose-6P => ribose-5P (M00007)
- Lysine biosynthesis, succinyl-DAP pathway, aspartate => lysine (M00016)
- Isoleucine biosynthesis, threonine => 2-oxobutanoate => isoleucine (M00570)
- Leucine biosynthesis, 2-oxoisovalerate => 2-oxoisocaproate (M00432)
